De Novo Triacylglycerol Biosynthesis TG(14:0/15:0/18:3(6Z,9Z,12Z)) (SMP0016237, PW017112)

Organism: Homo sapiens
Category: Metabolic

Summary:
A triglyceride (TG, triacylglycerol, TAG, or triacylglyceride) is an ester derived from glycerol and three fatty acids. Triglycerides are the main constituents of body fat in humans and other animals, as well as vegetable fat. They are also present in the blood to enable the bidirectional transference of adipose fat and blood glucose from the liver, and are a major component of human skin oils. (Wikipedia) De novo biosynthesis of triglycerides is also known as the phosphatidic acid pathway, and it is mainly associated with the liver and adipose tissue. All membrane-localized enzymes are coloured dark green in the image. First, dihydroxyacetone phosphate (or glycerone phosphate) from glycolysis is used by the cytosolic enzyme glycerol-3-phosphate dehydrogenase [NAD(+)] to synthesize sn-glycerol 3-phosphate. Second, the mitochondrial outer membrane enzyme glycerol-3-phosphate acyltransferase esterifies an acyl-group to the sn-1 position of sn-glycerol 3-phosphate to form 1-acyl-sn-glycerol 3-phosphate (lysophosphatidic acid or LPA). The next three steps are localized to the endoplasmic reticulum membrane. The enzyme 1-acyl-sn-glycerol-3-phosphate acyltransferase converts LPA into phosphatidic acid (1,2-diacyl-sn-glycerol 3-phosphate) by esterifying an acyl-group to the sn-2 position of the glycerol backbone. Next, magnesium-dependent phosphatidate phosphatase catalyzes the conversion of phosphatidic acid into diacylglycerol. Last, the enzyme diacylglycerol O-acyltransferase synthesizes triacylglycerol from diacylglycerol and a fatty acyl-CoA.

Reactions and transport:
1. NADH + Dihydroxyacetone phosphate + Hydrogen Ion => NAD + Glycerol 3-phosphate; enzyme: Glycerol-3-phosphate dehydrogenase [NAD(+)], cytoplasmic (GPD1)
2. Tetradecanoyl-CoA + Glycerol 3-phosphate => Coenzyme A + LPA(14:0/0:0); enzyme: Glycerol-3-phosphate acyltransferase 1, mitochondrial (GPAM)
3. Pentadecanoyl-CoA + LPA(14:0/0:0) => Coenzyme A + PA(14:0/15:0); enzyme: 1-acyl-sn-glycerol-3-phosphate acyltransferase alpha (AGPAT1)
4. Water + PA(14:0/15:0) => DG(14:0/15:0/0:0) + Phosphate; enzyme: Phosphatidate phosphatase LPIN1 (LPIN1)
5. DG(14:0/15:0/0:0) + gamma-Linolenoyl-CoA => Coenzyme A + TG(14:0/15:0/18:3(6Z,9Z,12Z)); enzyme: Diacylglycerol O-acyltransferase 1 (DGAT1)

Linked pathways:
Glycolysis via Dihydroxyacetone phosphate

Proteins:
Glycerol-3-phosphate acyltransferase 1, mitochondrial (GPAM, Q9HCL2); Glycerol-3-phosphate dehydrogenase [NAD(+)], cytoplasmic (GPD1, P21695); 1-acyl-sn-glycerol-3-phosphate acyltransferase alpha (AGPAT1, Q99943); Diacylglycerol O-acyltransferase 1 (DGAT1, O75907); Phosphatidate phosphatase LPIN1 (LPIN1, Q14693)

Metabolites:
Coenzyme A; DG(14:0/15:0/0:0); Dihydroxyacetone phosphate; Glycerol 3-phosphate; Hydrogen Ion; LPA(14:0/0:0); NAD; NADH; PA(14:0/15:0); Pentadecanoyl-CoA; Phosphate; TG(14:0/15:0/18:3(6Z,9Z,12Z)); Tetradecanoyl-CoA; Water; gamma-Linolenoyl-CoA

References:
PMID 18238778, PMID 21873652, PMID 16214399, PMID 8944226, PMID 24549054, PMID 7772607, PMID 14702039, PMID 17974005